AGORA2 Streptococcus anginosus CCUG 39159: Sphingolipid metabolism
Organism: Streptococcus anginosus CCUG 39159
5 reactions and 4 genes.

reaction | equation | compartment | EC | gene rule | PMID
N-Acetyl-D-galactosaminyl-(N-acetylneuraminyl)-D-galactosyl-D-glucosylceramide Hydrolase | N-Acetyl-D-galactosaminyl-1,4-beta-N-acetylneuraminyl-2,3-alpha-D- galactosyl-1,4-beta-D-glucosylceramide + H2O <=> N-acetylneuraminate + GA2 | cytosol | - | HMPREF1043_RS11335 or HMPREF1043_RS04565 | -
(N-Acetylneuraminyl)-D-galactosyl-D-glucosylceramide hydrolase | beta-D-Galactosyl-1,4-beta-D-glucosylceramide + N-acetylneuraminate <=> alpha-N-acetylneuraminosyl-(2->3)-beta-D-galactosyl-(1->4)-beta-D-glucosylceramide(1-) + H2O | cytosol | - | HMPREF1043_RS11335 or HMPREF1043_RS04565 | -
beta-D-Galactosyl-1,4-beta-D-glucosylceramide galactohydrolase | beta-D-Galactosyl-1,4-beta-D-glucosylceramide + H2O <=> D-Galactose + D-glucosyl-N-acylsphingosine | cytosol | - | WP_003036956.1 or HMPREF1043_RS07715 | -
beta-D-Galactosyl-1,4-beta-D-glucosylceramide galactohydrolase | beta-D-Galactosyl-1,4-beta-D-glucosylceramide + H2O <=> beta D-Galactose + D-glucosyl-N-acylsphingosine | cytosol | - | WP_003036956.1 or HMPREF1043_RS07715 | -
Sialidase, Cytosol (Neu2) | N-acetylneuraminosyl-D-galactosyl-N-acetyl-D-galactosaminyl-(N-acetylneuraminosyl)-D-galactosyl-D-glucosylceramide dianion + H2O => N-acetylneuraminate + ganglioside GM1 | cytosol | - | HMPREF1043_RS11335 or HMPREF1043_RS04565 | -

Genes: HMPREF1043_RS11335, HMPREF1043_RS04565, WP_003036956.1, HMPREF1043_RS07715